Lactobacillus rhamnosus strain Lrh26 (Tjmoutinho/Lactobacillus): genome-scale metabolic model of Lacticaseibacillus rhamnosus
File 47715.142.xml in the GitHub repository Tjmoutinho/Lactobacillus.

The model has 1121 reactions, 1168 metabolites and 641 genes. Metabolites by compartment: cytosol 1063, extracellular 105.
The model file names no subsystems; reactions are grouped by the subsystem or pathway that their identifiers have in BiGG, VMH, KEGG or MetaCyc, so a group may be only a fragment of its pathway.

Subsystems (reactions, genes):
- Reactions with no subsystem: 298, 232
- Transport: 111, 111
- Exchange and demand reactions: 106, 0
- Purine metabolism: 52, 39
- Pyrimidine metabolism: 45, 42
- Glycolysis / Gluconeogenesis: 23, 35
- Glycine, serine and threonine metabolism: 21, 24
- Pentose phosphate pathway: 18, 26
- Pentose and glucuronate interconversions: 17, 17
- Galactose metabolism: 15, 28
- Histidine metabolism: 15, 16
- Amino sugar and nucleotide sugar metabolism: 15, 17
- Porphyrin and chlorophyll metabolism: 14, 3
- Starch and sucrose metabolism: 12, 18
- Arginine and proline metabolism: 12, 8
- Alanine, aspartate and glutamate metabolism: 12, 14
- Fatty acid biosynthesis: 12, 5
- One carbon pool by folate: 11, 7
- Cysteine and methionine metabolism: 10, 14
- Pantothenate and CoA biosynthesis: 10, 6
- Glycerophospholipid metabolism: 10, 9
- Pyruvate metabolism: 10, 22
- Nicotinate and nicotinamide metabolism: 10, 9
- Terpenoid backbone biosynthesis: 9, 10
- Fructose and mannose metabolism: 9, 18
- Streptomycin biosynthesis: 8, 9
- Lysine biosynthesis: 8, 6
- Propanoate metabolism: 8, 11
- Glyoxylate and dicarboxylate metabolism: 8, 10
- Peptidoglycan biosynthesis: 7, 5
- Thiamine metabolism: 7, 9
- Naphthalene degradation: 7, 3
- Ubiquinone and other terpenoid-quinone biosynthesis: 7, 6
- Primary bile acid biosynthesis: 6, 2
- Vitamin B6 metabolism: 6, 5
- Phenylalanine, tyrosine and tryptophan biosynthesis: 6, 8
- Fatty acid elongation: 6, 1
- Inositol phosphate metabolism: 6, 6
- Anthocyanin biosynthesis: 6, 1
- Glutathione metabolism: 5, 7
- Sphingolipid metabolism: 4, 3
- Atrazine degradation: 4, 2
- Retinol metabolism: 4, 3
- Valine, leucine and isoleucine degradation: 4, 2
- Folate biosynthesis: 4, 2
- Tryptophan metabolism: 4, 3
- Methane metabolism: 3, 8
- Phenylalanine metabolism: 3, 6
- Citrate cycle (TCA cycle): 3, 2
- Glycerolipid metabolism: 3, 5
- Ascorbate and aldarate metabolism: 3, 4
- Taurine and hypotaurine metabolism: 3, 4
- Geraniol degradation: 3, 1
- Riboflavin metabolism: 3, 2
- Carbon fixation in photosynthetic organisms: 3, 6
- Chloroalkane and chloroalkene degradation: 3, 3
- Drug metabolism - cytochrome P450: 3, 2
- Butanoate metabolism: 3, 3
- D-Glutamine and D-glutamate metabolism: 3, 3
- Limonene and pinene degradation: 2, 1
- glycerol-3-phosphate to cytochrome bo oxidase electron transfer: 2, 1
- beta-Alanine metabolism: 2, 3
- Fatty Acid Degradation: 2, 3
- Steroid biosynthesis: 2, 1
- Arachidonic acid metabolism: 2, 1
- Ether lipid metabolism: 2, 1
- Polycyclic aromatic hydrocarbon degradation: 2, 1
- Lysine degradation: 2, 1
- D-Alanine metabolism: 2, 2
- Carotenoid biosynthesis: 2, 2
- Glycosphingolipid biosynthesis - ganglio series: 2, 2
- Benzoate degradation: 2, 2
- long-chain fatty acid activation: 2, 1
- Drug metabolism - other enzymes: 2, 2
- Tyrosine metabolism: 2, 4
- glycine betaine biosynthesis IV (from glycine): 2, 0
- superpathway of chorismate metabolism: 2, 0
- S-adenosyl-L-methionine cycle I: 1, 1
- superpathway of purines degradation in plants: 1, 1
- superpathway of (Kdo)2-lipid A biosynthesis: 1, 1
- (aminomethyl)phosphonate degradation: 1, 1
- Phosphonate and phosphinate metabolism: 1, 1
- 2-deoxy-D-glucose 6-phosphate degradation: 1, 1
- pyruvate fermentation to opines: 1, 1
- fructan biosynthesis: 1, 2
- glycerol degradation I: 1, 2
- citrate lyase activation: 1, 1
- Clavulanic acid biosynthesis: 1, 1
- Aminobenzoate degradation: 1, 1
- Synthesis and degradation of ketone bodies: 1, 1
- Lipoic acid metabolism: 1, 1
- succinoglycan biosynthesis: 1, 2
- Selenocompound metabolism: 1, 2
- Flavone and flavonol biosynthesis: 1, 1
- rubber biosynthesis: 1, 1
- Nitrogen metabolism: 1, 1
- sophoraflavanone G biosynthesis: 1, 1
- glycerol degradation V: 1, 3
- heterolactic fermentation: 1, 2
- ATP biosynthesis: 1, 5
- Lipopolysaccharide biosynthesis: 1, 1
- superpathway of methylglyoxal degradation: 1, 2
- aerobic respiration I (cytochrome c): 1, 1
- dibenzothiophene desulfurization: 1, 3
- lactose degradation II: 1, 1
- Cyanoamino acid metabolism: 1, 1
- ophiobolin F biosynthesis: 1, 3
- Metabolism of xenobiotics by cytochrome P450: 1, 2
- vicianin bioactivation: 1, 3
- L-lysine biosynthesis V: 1, 1
- superpathway of cytosolic glycolysis (plants), pyruvate dehydrogenase and TCA cycle: 1, 1
- Styrene degradation: 1, 1
- C5-Branched dibasic acid metabolism: 1, 1
- sedoheptulose bisphosphate bypass: 1, 2
- pentose phosphate pathway (oxidative branch) I: 1, 1
- 2'-deoxymugineic acid phytosiderophore biosynthesis: 1, 1
- superpathway of pentose and pentitol degradation: 1, 1
- enterobacterial common antigen biosynthesis: 1, 0
- L-leucine degradation I: 1, 0
- poly(ribitol phosphate) wall teichoic acid biosynthesis I (B. subtilis): 1, 0
- L-isoleucine degradation I: 1, 0

Biomass reaction GramPositiveBiomass auto biomass: 41.2914 ATP + 0.00793966 NAD + 0.00793966 NADP + 0.00793966 CoA + 0.00793966 FAD + 0.00793966 Pyridoxal phosphate + 0.00793966 S-Adenosyl-L-methionine + 0.261005 L-Glutamate + 0.00793966 Heme + 0.00793966 Mn2+ + 0.409331 Glycine + 0.00793966 Zn2+ + 0.267561 L-Alanine + 0.0424026 GTP + 0.323695 L-Lysine + 0.148326 L-Aspartate + 0.00793966 GSH + 0.00793966 Sulfate + 0.193398 L-Arginine + 0.0261242 CTP + 0.261005 L-Glutamine + 0.216753 L-Serine + 0.00793966 TPP + 0.00793966 Cu2+ + 0.113498 L-Methionine + 0.0282247 UTP + 0.00793966 Ca2+ + 0.0544956 L-Tryptophan + 0.176189 L-Phenylalanine + 41.257 H+ + 0.11104 L-Tyrosine + 0.056954 L-Cysteine + 0.00793966 Tetrahydrofolate + 0.00793966 Cl- + 0.34746 L-Leucine + 0.0143428 dATP + 0.00793966 Putrescine + 0.0819482 L-Histidine + 0.161028 L-Proline + 0.148326 L-Asparagine + 0.00793966 Co2+ + 0.307716 L-Valine + 0.186842 L-Threonine + 0.00793966 Calomide + 0.00793966 10-Formyltetrahydrofolate + 0.00793966 K+ + 0.00793966 Riboflavin + 0.0125315 dGTP + 0.00793966 Mg + 0.00793966 Spermidine + 0.270429 L-Isoleucine + 0.00793966 5-Methyltetrahydrofolate + 0.0125315 dCTP + 0.0143428 TTP + 0.00793966 Siroheme + 0.00180606 Bactoprenyl diphosphate + 0.00793966 Fe2+ + 0.00793966 fe3 + 0.00180606 tcam + 0.00793966 ACP + 0.00793966 2-Demethylmenaquinone 8 + 0.00793966 Menaquinone 8 + 0.00858713 phosphatidylethanolamine dioctadecanoyl + 0.00858713 Phosphatidylglycerol dioctadecanoyl + 0.00793966 Ubiquinone-8 + 0.00180606 Peptidoglycan polymer (n subunits) + 0.00180606 glycerol teichoic acid (n=45), linked, unsubstituted + 0.00180606 glycerol teichoic acid (n=45), linked, D-ala substituted + 0.00180606 glycerol teichoic acid (n=45), linked, glucose substituted + 0.00858713 Diisoheptadecanoylphosphatidylethanolamine + 0.00858713 Dianteisoheptadecanoylphosphatidylethanolamine + 0.00858713 Diisoheptadecanoylphosphatidylglycerol + 0.00858713 Dianteisoheptadecanoylphosphatidylglycerol + 0.00180606 Stearoyllipoteichoic acid (n=24), linked, unsubstituted + 0.00180606 Isoheptadecanoyllipoteichoic acid (n=24), linked, unsubstituted + 0.00180606 Anteisoheptadecanoyllipoteichoic acid (n=24), linked, unsubstituted + 0.00180606 Stearoyllipoteichoic acid (n=24), linked, glucose substituted + 0.00180606 Isoheptadecanoyllipoteichoic acid (n=24), linked, glucose substituted + 0.00180606 Anteisoheptadecanoyllipoteichoic acid (n=24), linked, glucose substituted + 0.00180606 Stearoyllipoteichoic acid (n=24), linked, N-acetyl-D-glucosamine + 0.00180606 Isoheptadecanoyllipoteichoic acid (n=24), linked, N-acetyl-D-glucosamine + 0.00180606 Anteisoheptadecanoyllipoteichoic acid (n=24), linked, N-acetyl-D-glucosamine + 0.00180606 Stearoyllipoteichoic acid (n=24), linked, D-alanine substituted + 0.00180606 Isoheptadecanoyllipoteichoic acid (n=24), linked, D-alanine substituted + 0.00180606 Anteisoheptadecanoyllipoteichoic acid (n=24), linked, D-alanine substituted + 0.00858713 Stearoylcardiolipin (B. subtilis) + 0.00858713 Isoheptadecanoylcardiolipin (B. subtilis) + 0.00858713 Anteisoheptadecanoylcardiolipin (B. subtilis) + Protein biosynthesis + DNA replication + RNA transcription => 45.354 H2O + 41.257 ADP + 41.2491 Phosphate + 0.184895 PPi + 0.00793966 Dimethylbenzimidazole + 0.00793966 Cobinamide + Biomass + 0.00793966 apo-ACP + 0.00722423 Peptidoglycan polymer (n-1 subunits)